Transport in Clostridium sp. MD294
Subsystem of Clostridium_sp__ASF356_SEED_model (gregmedlock/bagm), a genome-scale metabolic model of Clostridium sp. MD294. It holds 74 reactions and 37 genes.
The model file names no subsystems; reactions are grouped by the subsystem or pathway that their identifiers have in BiGG, VMH, KEGG or MetaCyc, so a group may be only a fragment of its pathway.

1. Transport of dicarboxylates extracellular (rxn05561_c0), EC 2.A.56.-.-
   H+ [extracellular_0] + Fumarate [extracellular_0] <-> H+ [cytosol_0] + Fumarate [cytosol_0]
   Genes: fig|97138.36.peg.910

2. Transport of succinate extracellular (rxn05654_c0), EC 2.A.56.-.-
   Succinate [extracellular_0] + H+ [extracellular_0] <-> Succinate [cytosol_0] + H+ [cytosol_0]
   Genes: fig|97138.36.peg.910

3. L-methionine R-oxide transport via ABC system (rxn05614_c0)
   H2O [cytosol_0] + ATP [cytosol_0] + L-methionine R-oxide [extracellular_0] -> ADP [cytosol_0] + Phosphate [cytosol_0] + H+ [cytosol_0] + L-methionine R-oxide [cytosol_0]
   Genes: unknown gene and fig|97138.36.peg.495 and fig|97138.36.peg.496

4. Lead (Pb+2) ABC transporter (rxn10344_c0)
   H2O [cytosol_0] + ATP [cytosol_0] + Pb [cytosol_0] -> ADP [cytosol_0] + Phosphate [cytosol_0] + H+ [cytosol_0] + Pb [extracellular_0]
   Genes: fig|97138.36.peg.1456 or fig|97138.36.peg.1386 or fig|97138.36.peg.1432

5. salicin transport via PEP:Pyr PTS (rxn05647_c0)
   Phosphoenolpyruvate [cytosol_0] + Salicin [extracellular_0] <-> Pyruvate [cytosol_0] + Salicin-6P [cytosol_0]
   Genes: (fig|97138.36.peg.800 or fig|97138.36.peg.932) and (fig|97138.36.peg.932 or fig|97138.36.peg.800) and unknown gene and (fig|97138.36.peg.932 or fig|97138.36.peg.800) and fig|97138.36.peg.49

6. D-glucosamine transport via PEP:Pyr PTS (rxn05569_c0)
   Phosphoenolpyruvate [cytosol_0] + GLUM [extracellular_0] <-> Pyruvate [cytosol_0] + D-Glucosamine phosphate [cytosol_0]
   Genes: unknown gene and fig|97138.36.peg.49

7. D-fructose transport via PEP:Pyr PTS (rxn05560_c0)
   Phosphoenolpyruvate [cytosol_0] + D-Fructose [extracellular_0] <-> Pyruvate [cytosol_0] + D-fructose-1-phosphate [cytosol_0]
   Genes: fig|97138.36.peg.2143 and fig|97138.36.peg.2143 and unknown gene and fig|97138.36.peg.2143 and fig|97138.36.peg.49

8. mannitol transport via PEP:Pyr PTS (rxn05617_c0)
   Phosphoenolpyruvate [cytosol_0] + D-Mannitol [extracellular_0] <-> Pyruvate [cytosol_0] + D-mannitol-1-phosphate [cytosol_0]
   Genes: fig|97138.36.peg.46 and unknown gene and fig|97138.36.peg.46 and fig|97138.36.peg.49 and fig|97138.36.peg.46

9. maltose transport via PEP:Pyr PTS (rxn05607_c0)
   Phosphoenolpyruvate [cytosol_0] + Maltose [extracellular_0] <-> Pyruvate [cytosol_0] + maltose-6-phosphate [cytosol_0]
   Genes: unknown gene and fig|97138.36.peg.49 and fig|97138.36.peg.1992 and fig|97138.36.peg.1992

10. sucrose transport via PEP:Pyr PTS (rxn05655_c0)
   Phosphoenolpyruvate [cytosol_0] + Sucrose [extracellular_0] <-> Pyruvate [cytosol_0] + 6-Phosphosucrose [cytosol_0]
   Genes: (fig|97138.36.peg.2607 or fig|97138.36.peg.2828) and (fig|97138.36.peg.2828 or fig|97138.36.peg.2607) and unknown gene and fig|97138.36.peg.49

11. Galactitol transport via PEP:Pyr PTS (rxn05567_c0)
   Phosphoenolpyruvate [cytosol_0] + Dulcose [extracellular_0] <-> Pyruvate [cytosol_0] + Galactitol 1-phosphate [cytosol_0]
   Genes: unknown gene and fig|97138.36.peg.49 and unknown genes

12. N-Acetyl-D-glucosamine transport via PEP:Pyr PTS (rxn05485_c0)
   Phosphoenolpyruvate [cytosol_0] + N-Acetyl-D-glucosamine [extracellular_0] <-> Pyruvate [cytosol_0] + N-Acetyl-D-glucosamine 6-phosphate [cytosol_0]
   Genes: fig|97138.36.peg.49 and unknown genes

13. arbutin transport via PEP:Pyr PTS (rxn05501_c0)
   Phosphoenolpyruvate [cytosol_0] + Ursin [extracellular_0] <-> Pyruvate [cytosol_0] + Arbutin-6P [cytosol_0]
   Genes: fig|97138.36.peg.49 and unknown gene and (fig|97138.36.peg.800 or fig|97138.36.peg.932) and (fig|97138.36.peg.932 or fig|97138.36.peg.800) and (fig|97138.36.peg.932 or fig|97138.36.peg.800)

14. D-sorbitol transport via PEP:Pyr PTS (rxn10184_c0)
   Phosphoenolpyruvate [cytosol_0] + Sorbitol [extracellular_0] <-> Pyruvate [cytosol_0] + Sorbitol 6-phosphate [cytosol_0]
   Genes: fig|97138.36.peg.1444 and (fig|97138.36.peg.1446 or fig|97138.36.peg.1447) and fig|97138.36.peg.49 and unknown genes

15. D-mannose transport via PEP:Pyr PTS (rxn05610_c0)
   Phosphoenolpyruvate [cytosol_0] + D-Mannose [extracellular_0] <-> Pyruvate [cytosol_0] + D-mannose-6-phosphate [cytosol_0]
   Genes: unknown genes and fig|97138.36.peg.49 and unknown genes

16. D glucose transport via PEP Pyr PTS (rxn05226_c0)
   D-Glucose [extracellular_0] + Phosphoenolpyruvate [cytosol_0] <-> Pyruvate [cytosol_0] + D-glucose-6-phosphate [cytosol_0]
   Genes: unknown genes and fig|97138.36.peg.49) or (fig|97138.36.peg.1992 and fig|97138.36.peg.1992)

17. trehalose transport via PEP:Pyr PTS (rxn02005_c0)
   Phosphoenolpyruvate [cytosol_0] + TRHL [extracellular_0] <-> Pyruvate [cytosol_0] + Trehalose 6-phosphate [cytosol_0]
   Genes: fig|97138.36.peg.2824 and fig|97138.36.peg.2824 and fig|97138.36.peg.49 and unknown gene

18. Na plus Proline L symporter (rxn05221_c0)
   L-Proline [extracellular_0] + Na+ [extracellular_0] <-> L-Proline [cytosol_0] + Na+ [cytosol_0]
   Genes: fig|97138.36.peg.234

19. Cadmium translocating P type ATPase (rxn05516_c0), EC 3.6.3.3, 3.6.3.46, 3.A.3.-.-
   H2O [cytosol_0] + ATP [cytosol_0] + Cd2+ [cytosol_0] -> ADP [cytosol_0] + Phosphate [cytosol_0] + H+ [cytosol_0] + Cd2+ [extracellular_0]
   Genes: fig|97138.36.peg.1456 or fig|97138.36.peg.1386 or fig|97138.36.peg.1432

20. H2Ot5 (rxn05319_c0)
   H2O [cytosol_0] -> H2O [extracellular_0]
   Genes: unknown gene

21. chromate transport out via proton antiport (rxn05526_c0), EC 2.A.51.-.-
   H+ [extracellular_0] + chromate [cytosol_0] <-> H+ [cytosol_0] + chromate [extracellular_0]
   Genes: fig|97138.36.peg.394 or fig|97138.36.peg.395

22. nonpolar amino acid transporting ATPase (rxn05219_c0), EC 3.6.3.22
   H2O [cytosol_0] + ATP [cytosol_0] + L-Methionine [extracellular_0] -> ADP [cytosol_0] + Phosphate [cytosol_0] + L-Methionine [cytosol_0] + H+ [cytosol_0]
   Genes: fig|97138.36.peg.496 and unknown gene and fig|97138.36.peg.495

23. D-xylose transport in via proton symport (rxn05671_c0)
   H+ [extracellular_0] + Xylose [extracellular_0] <-> H+ [cytosol_0] + Xylose [cytosol_0]
   Genes: fig|97138.36.peg.2745

24. D methionine transport via ABC system (rxn05183_c0), EC 7.4.2.j
   H2O [cytosol_0] + ATP [cytosol_0] + D-Methionine [extracellular_0] -> ADP [cytosol_0] + Phosphate [cytosol_0] + H+ [cytosol_0] + D-Methionine [cytosol_0]
   Genes: unknown gene and fig|97138.36.peg.495 and fig|97138.36.peg.496

25. NADH dehydrogenase (ubiquinone-8 & 3.5 protons) (rxn10122_c0), EC 1.6.5.3
   NADH [cytosol_0] + 4.5 H+ [cytosol_0] + Ubiquinone-8 [cytosol_0] <-> NAD [cytosol_0] + 3.5 H+ [extracellular_0] + Ubiquinol-8 [cytosol_0]
   Genes: unknown genes and fig|97138.36.peg.650 and unknown genes

26. allantoin transport in via proton symport (rxn05682_c0)
   H+ [extracellular_0] + Allantoin [extracellular_0] <-> H+ [cytosol_0] + Allantoin [cytosol_0]
   Genes: fig|97138.36.peg.1170

27. riboflavin transport in via proton symport (rxn05645_c0)
   H+ [extracellular_0] + Riboflavin [extracellular_0] <-> H+ [cytosol_0] + Riboflavin [cytosol_0]
   Genes: fig|97138.36.peg.1497

28. ATP phosphohydrolase disaccharide importing (rxn05608_c0), EC 3.6.3.18
   H2O [cytosol_0] + ATP [cytosol_0] + Amylotriose [extracellular_0] -> ADP [cytosol_0] + Phosphate [cytosol_0] + H+ [cytosol_0] + Amylotriose [cytosol_0]
   Genes: unknown genes and fig|97138.36.peg.2128

29. cytosine transport in via proton symport (rxn05527_c0)
   H+ [extracellular_0] + Cytosine [extracellular_0] <-> H+ [cytosol_0] + Cytosine [cytosol_0]
   Genes: fig|97138.36.peg.1170

30. Thiamine transporter (rxn09657_c0)
   H+ [extracellular_0] + Thiamin [extracellular_0] <-> H+ [cytosol_0] + Thiamin [cytosol_0]
   Genes: fig|97138.36.peg.1170

31. Maltose-ABC transport (rxn05170_c0), EC 3.6.3.18, 3.6.3.19, 3.A.1.1.-
   H2O [cytosol_0] + ATP [cytosol_0] + Maltose [extracellular_0] -> ADP [cytosol_0] + Phosphate [cytosol_0] + H+ [cytosol_0] + Maltose [cytosol_0]
   Genes: fig|97138.36.peg.2128 and unknown genes

32. ATP phosphohydrolase ferric ion transporting (rxn05195_c0), EC 3.6.3.30, 7.2.2.e
   H2O [cytosol_0] + ATP [cytosol_0] + fe3 [extracellular_0] -> ADP [cytosol_0] + Phosphate [cytosol_0] + H+ [cytosol_0] + fe3 [cytosol_0]
   Genes: unknown gene

33. Proton sodium antiport (rxn05209_c0)
   H+ [cytosol_0] + Na+ [extracellular_0] <-> H+ [extracellular_0] + Na+ [cytosol_0]
   Genes: (fig|97138.36.peg.2224 or fig|97138.36.peg.2697) or ((fig|97138.36.peg.2697 or fig|97138.36.peg.2224) and unknown gene)

34. cobalt transport in/out via permease (no H+) (rxn10474_c0)
   Co2+ [cytosol_0] <-> Co2+ [extracellular_0]
   Genes: fig|97138.36.peg.2225

35. L-methionine S-oxide transport via ABC system (rxn05613_c0)
   H2O [cytosol_0] + ATP [cytosol_0] + L-Methionine S-oxide [extracellular_0] -> ADP [cytosol_0] + Phosphate [cytosol_0] + H+ [cytosol_0] + L-Methionine S-oxide [cytosol_0]
   Genes: fig|97138.36.peg.496 and fig|97138.36.peg.495 and unknown gene

36. Mercury (Hg+2) ABC transporter (rxn10343_c0)
   H2O [cytosol_0] + ATP [cytosol_0] + Hg2+ [cytosol_0] -> ADP [cytosol_0] + Phosphate [cytosol_0] + H+ [cytosol_0] + Hg2+ [extracellular_0]
   Genes: fig|97138.36.peg.1456 or fig|97138.36.peg.1386 or fig|97138.36.peg.1432

37. phosphate transport inout via three Na plus symporter (rxn05313_c0), EC 2.A.58.-.-
   Phosphate [extracellular_0] + 3 Na+ [extracellular_0] <-> Phosphate [cytosol_0] + 3 Na+ [cytosol_0]
   Genes: fig|97138.36.peg.1100

38. Hypoxanthine ion-coupled transport (rxn05201_c0)
   H+ [extracellular_0] + HYXN [extracellular_0] <-> H+ [cytosol_0] + HYXN [cytosol_0]
   Genes: fig|97138.36.peg.2152

39. sulfate transport in via proton symport (rxn05651_c0), EC 2.A.53.-.-
   Sulfate [extracellular_0] + H+ [extracellular_0] <-> Sulfate [cytosol_0] + H+ [cytosol_0]
   Genes: fig|97138.36.peg.237

40. maltohexaose transport via ABC system (rxn10174_c0)
   H2O [cytosol_0] + ATP [cytosol_0] + Maltohexaose [extracellular_0] -> ADP [cytosol_0] + Phosphate [cytosol_0] + H+ [cytosol_0] + Maltohexaose [cytosol_0]
   Genes: fig|97138.36.peg.2128

41. Biotin ABC transporter (rxn05223_c0)
   H2O [cytosol_0] + ATP [cytosol_0] + BIOT [extracellular_0] -> ADP [cytosol_0] + Phosphate [cytosol_0] + H+ [cytosol_0] + BIOT [cytosol_0]
   Genes: fig|97138.36.peg.1211

42. O2 transport via diffusion (rxn05468_c0)
   O2 [extracellular_0] <-> O2 [cytosol_0]
   Genes: unknown gene

43. Uracil permease (rxn05197_c0), EC 2.A.40.-.-
   H+ [extracellular_0] + Uracil [extracellular_0] <-> H+ [cytosol_0] + Uracil [cytosol_0]
   Genes: fig|97138.36.peg.1170 or fig|97138.36.peg.1541

44. ATP phosphohydrolase polar amino acid importing (rxn05155_c0), EC 3.6.3.21, 7.4.2.1
   H2O [cytosol_0] + ATP [cytosol_0] + L-Glutamine [extracellular_0] -> ADP [cytosol_0] + Phosphate [cytosol_0] + L-Glutamine [cytosol_0] + H+ [cytosol_0]
   Genes: fig|97138.36.peg.2618 and fig|97138.36.peg.2618 and fig|97138.36.peg.122

45. Potassium uptake (rxn05206_c0), EC 1.A.1.-.-
   K+ [extracellular_0] <-> K+ [cytosol_0]
   Genes: fig|97138.36.peg.296

46. CO2 transporter via diffusion (rxn05467_c0)
   CO2 [extracellular_0] <-> CO2 [cytosol_0]
   Genes: unknown gene

47. ATP-dependent permease AUS1 (rxn12860_c0)
   Lanosterol [extracellular_0] -> Lanosterol [cytosol_0]
   Genes: unknown gene

48. Nitrogen exchange, diffusion (rxn10577_c0)
   N2 [cytosol_0] -> N2 [extracellular_0]
   Genes: unknown gene

49. Octadecenoate (n-C18:1) transport in via uniport (rxn09668_c0)
   octadecenoate [extracellular_0] -> octadecenoate [cytosol_0]
   Genes: unknown gene

50. Menaquinone transport (rxn12664_c0)
   Menaquinone 7 [extracellular_0] -> Menaquinone 7 [cytosol_0]
   Genes: unknown gene

51. manganese transport in via proton symport (rxn05618_c0), EC 2.A.55.-.-
   H+ [extracellular_0] + Mn2+ [extracellular_0] -> Mn2+ [cytosol_0] + H+ [cytosol_0]
   Genes: unknown gene

52. oxidized glutathione irreversible uniport (rxn09677_c0)
   Oxidized glutathione [extracellular_0] -> Oxidized glutathione [cytosol_0]
   Genes: unknown gene

53. Heme transport via ABC system (rxn05148_c0)
   ATP [cytosol_0] + H2O [cytosol_0] + Heme [extracellular_0] -> Heme [cytosol_0] + H+ [cytosol_0] + ADP [cytosol_0] + Phosphate [cytosol_0]
   Genes: unknown gene

54. PHEt6 (rxn05306_c0), EC 2.A.3.1.-
   H+ [extracellular_0] + L-Phenylalanine [extracellular_0] -> L-Phenylalanine [cytosol_0] + H+ [cytosol_0]
   Genes: unknown gene

55. NADP transporter (rxn13360_c0)
   NADP [extracellular_0] -> NADP [cytosol_0]
   Genes: unknown gene

56. TYRt6 (rxn05301_c0), EC 2.A.3.1.-
   L-Tyrosine [extracellular_0] + H+ [extracellular_0] -> H+ [cytosol_0] + L-Tyrosine [cytosol_0]
   Genes: unknown gene

57. CoA transporter (rxn10832_c0)
   CoA [extracellular_0] -> CoA [cytosol_0]
   Genes: unknown gene

58. chlorideion transport out via diffusion (rxn10473_c0)
   Cl- [extracellular_0] -> Cl- [cytosol_0]
   Genes: unknown gene

59. Branched chain amino acid:H+ symporter (Isoleucine) (rxn05244_c0)
   H+ [extracellular_0] + L-Isoleucine [extracellular_0] -> L-Isoleucine [cytosol_0] + H+ [cytosol_0]
   Genes: unknown gene

60. ZN2t4 (rxn05315_c0)
   Zn2+ [extracellular_0] + K+ [cytosol_0] + H+ [cytosol_0] -> K+ [extracellular_0] + H+ [extracellular_0] + Zn2+ [cytosol_0]
   Genes: unknown gene

61. dTTP reversible uniport (rxn09686_c0)
   TTP [extracellular_0] -> TTP [cytosol_0]
   Genes: unknown gene

62. L-valine transport in via proton symport (rxn05669_c0)
   L-Valine [extracellular_0] + H+ [extracellular_0] -> H+ [cytosol_0] + L-Valine [cytosol_0]
   Genes: unknown gene

63. folate transport via proton simport (rxn05255_c0)
   H+ [extracellular_0] + Folate [extracellular_0] -> Folate [cytosol_0] + H+ [cytosol_0]
   Genes: unknown gene

64. Nucleoside transport (GTP) (rxn12663_c0)
   GTP [extracellular_0] -> GTP [cytosol_0]
   Genes: unknown gene

65. L-tryptophan transport in via proton symport (rxn05663_c0), EC 2.A.3.1.-
   L-Tryptophan [extracellular_0] + H+ [extracellular_0] -> L-Tryptophan [cytosol_0] + H+ [cytosol_0]
   Genes: unknown gene

66. M-diaminopimelic acid ABC transport (rxn10145_c0), EC 7.4.2.-
   H2O [cytosol_0] + ATP [cytosol_0] + meso-2,6-Diaminopimelate [extracellular_0] -> ADP [cytosol_0] + Phosphate [cytosol_0] + meso-2,6-Diaminopimelate [cytosol_0] + H+ [cytosol_0]
   Genes: unknown gene

67. oligopeptide transporting ATPase (rxn05544_c0), EC 3.6.3.23, 3.A.1.5.-
   H2O [cytosol_0] + Ala-Leu [extracellular_0] + ATP [cytosol_0] -> Phosphate [cytosol_0] + ADP [cytosol_0] + Ala-Leu [cytosol_0] + H+ [cytosol_0]
   Genes: unknown gene

68. spermidine transport via ABC system (rxn05175_c0), EC 3.6.3.31
   H2O [cytosol_0] + Spermidine [extracellular_0] + ATP [cytosol_0] -> ADP [cytosol_0] + Phosphate [cytosol_0] + Spermidine [cytosol_0] + H+ [cytosol_0]
   Genes: unknown gene

69. calcium transport in/out via proton antiporter (rxn05514_c0), EC 2.A.19.-.-
   H+ [cytosol_0] + Ca2+ [extracellular_0] -> H+ [extracellular_0] + Ca2+ [cytosol_0]
   Genes: unknown gene

70. ARGt2 (rxn05303_c0)
   H+ [extracellular_0] + L-Arginine [extracellular_0] -> H+ [cytosol_0] + L-Arginine [cytosol_0]
   Genes: unknown gene

71. Copper transport via ABC system (rxn10481_c0)
   H2O [cytosol_0] + ATP [cytosol_0] + Cu2+ [extracellular_0] -> ADP [cytosol_0] + Phosphate [cytosol_0] + Cu2+ [cytosol_0] + H+ [cytosol_0]
   Genes: fig|97138.36.peg.1386 or fig|97138.36.peg.1456 or fig|97138.36.peg.1432

72. Copper transporting ATPase (rxn05528_c0), EC 3.6.3.-, 3.6.3.4, 3.A.3.-.-
   H2O [cytosol_0] + ATP [cytosol_0] + Cu2+ [cytosol_0] -> ADP [cytosol_0] + Phosphate [cytosol_0] + Cu2+ [extracellular_0] + H+ [cytosol_0]
   Genes: fig|97138.36.peg.1386 or fig|97138.36.peg.1456 or fig|97138.36.peg.1432

73. Mg2 plus importing ATPase (rxn10571_c0), EC 3.6.3.2, 7.2.2.m
   H2O [cytosol_0] + ATP [cytosol_0] + Mg [extracellular_0] -> ADP [cytosol_0] + Phosphate [cytosol_0] + H+ [cytosol_0] + Mg [cytosol_0]
   Genes: unknown gene

74. magnesium transport in/out via permease (no H+) (rxn05616_c0), EC 1.A.35.-.-
   Mg [cytosol_0] <-> Mg [extracellular_0]
   Genes: fig|97138.36.peg.2225

Genes: fig|97138.36.peg.910, fig|97138.36.peg.495, fig|97138.36.peg.496, fig|97138.36.peg.1456, fig|97138.36.peg.1386, fig|97138.36.peg.1432, fig|97138.36.peg.800, fig|97138.36.peg.932, fig|97138.36.peg.49, fig|97138.36.peg.234, fig|97138.36.peg.2143, fig|97138.36.peg.46, fig|97138.36.peg.394, fig|97138.36.peg.395, fig|97138.36.peg.1992, fig|97138.36.peg.2607, fig|97138.36.peg.2828, fig|97138.36.peg.2745, fig|97138.36.peg.650, fig|97138.36.peg.1170, fig|97138.36.peg.1497, fig|97138.36.peg.2128, fig|97138.36.peg.1444, fig|97138.36.peg.1446, fig|97138.36.peg.1447, fig|97138.36.peg.2224, fig|97138.36.peg.2697, fig|97138.36.peg.2225, fig|97138.36.peg.1100, fig|97138.36.peg.2824, fig|97138.36.peg.2152, fig|97138.36.peg.237, fig|97138.36.peg.1211, fig|97138.36.peg.1541, fig|97138.36.peg.2618, fig|97138.36.peg.122, fig|97138.36.peg.296